One subsystem of NT5005 (franciscozorrilla/melanie_screen_GEMs), a genome-scale metabolic model of an organism or community that the file does not name: 11 reactions and 10 genes.
The model file names no subsystems; reactions are grouped by the subsystem or pathway that their identifiers have in BiGG, VMH, KEGG or MetaCyc, so a group may be only a fragment of its pathway.

reaction | equation | compartment | EC | gene rule | PMID
Alanyl aminopeptidase (cys-gly) | Cys-Gly + H2O => L-Cysteine + Glycine | cytosol | 3.4.13.18 | NZ_CP022413_2_1287 or NZ_CP022413_2_2040 | -
Cysteine synthase  Thiosulfate | O-Acetyl-L-serine + Reduced thioredoxin + Thiosulfate <=> Acetate + L-Cysteine + H+ + Sulfite + Oxidized thioredoxin | cytosol | 2.5.1.47, 2.5.1.49, 4.2.99.8 | NZ_CP022413_2_124 | -
Cysteine desulfurase | L-Cysteine => L-Alanine + Sulfur | cytosol | - | NZ_CP022413_2_2040 | -
Sulfate adenyltransferase | ATP + GTP + H2O + Sulfate => Adenosine 5'-phosphosulfate + GDP + Phosphate + Diphosphate | cytosol | 2.7.7.4 | NZ_CP022413_2_1080 or NZ_CP022413_2_2798 | -
Adenylyl-sulfate kinase | Adenosine 5'-phosphosulfate + ATP => ADP + H+ + 3'-Phosphoadenylyl sulfate | cytosol | 2.7.1.25 | NZ_CP022413_2_71 | -
Phosphoadenylyl-sulfate reductase (thioredoxin) | 3'-Phosphoadenylyl sulfate + Reduced thioredoxin => 2 H+ + Adenosine 3',5'-bisphosphate + Sulfite + Oxidized thioredoxin | cytosol | 1.8.4.8 | NZ_CP022413_2_1161 | -
3',5'-bisphosphate nucleotidase | H2O + Adenosine 3',5'-bisphosphate => AMP + Phosphate | cytosol | 3.1.3.7 | - | -
Serine O-acetyltransferase | Acetyl-CoA + L-Serine <=> O-Acetyl-L-serine + CoA | cytosol | 2.3.1.30 | NZ_CP022413_2_1045 | -
Cysteine synthase | O-Acetyl-L-serine + Hydrogen sulfide => Acetate + L-Cysteine + H+ | cytosol | 2.5.1.65 | NZ_CP022413_2_124 or NZ_CP022413_2_2703 | -
Cysteine synthase | O-Acetyl-L-serine + Hydrogen sulfide => Acetate + L-Cysteine | cytosol | 2.5.1.47, 2.5.1.65 | NZ_CP022413_2_124 | -
O-acetyl-L-serine sulfhydrylase | O-Acetyl-L-serine + Thiosulfate => Acetate + S-Sulfo-L-cysteine | cytosol | 2.5.1.47 | NZ_CP022413_2_124 or NZ_CP022413_2_2403 | -

Subsystem: Cysteine Metabolism